One subsystem of KBase model GCF_000013365.1, a genome-scale metabolic model of Rhodopseudomonas palustris HaA2: 11 reactions and 10 genes.
The model file names no subsystems; reactions are grouped by the subsystem or pathway that their identifiers have in BiGG, VMH, KEGG or MetaCyc, so a group may be only a fragment of its pathway.

- NAD + L-Malate ⇌ NADH + Oxaloacetate + H+ in the cytosol. (S)-malate:NAD+ oxidoreductase (EC 1.1.1.299, 1.1.1.37), encoded by RPB_RS01415.
- H2O + Acetyl-CoA + Oxaloacetate → CoA + H+ + Citrate in the cytosol. acetyl-CoA:oxaloacetate C-acetyltransferase (thioester-hydrolysing) (EC 2.3.3.1, 2.3.3.16, 2.3.3.3), encoded by RPB_RS14170.
- Citrate ⇌ H2O + cis-Aconitate in the cytosol. citrate hydro-lyase (cis-aconitate-forming) (EC 4.2.1.3, 4.2.1.4), encoded by RPB_RS01465.
- Isocitrate ⇌ H2O + cis-Aconitate in the cytosol. isocitrate hydro-lyase (cis-aconitate-forming) (EC 4.2.1.3), encoded by RPB_RS01465.
- ATP + CoA + Succinate ⇌ ADP + Phosphate + Succinyl-CoA in the cytosol. Succinate:CoA ligase (ADP-forming) (EC 6.2.1.5), encoded by RPB_RS01410 and RPB_RS01405.
- Succinyl-CoA + Dihydrolipoamide ⇌ CoA + S-Succinyldihydrolipoamide in the cytosol. succinyl-CoA:enzyme N6-(dihydrolipoyl)lysine S-succinyltransferase (EC 2.3.1.61), encoded by RPB_RS01395.
- Lipoamide + 3-Carboxy-1-hydroxypropyl-ThPP ⇌ TPP + S-Succinyldihydrolipoamide in the cytosol. 3-Carboxy-1-hydroxypropyl-ThPP:lipoamde (EC 1.2.4.2), encoded by RPB_RS01400.
- 2-Oxoglutarate + TPP + H+ → CO2 + 3-Carboxy-1-hydroxypropyl-ThPP in the cytosol. 2-Oxoglutarate:Thiamin diphosphate 2-oxidoreductase(decarboxylating (EC 1.2.4.2), encoded by RPB_RS01400.
- L-Malate ⇌ H2O + Fumarate in the cytosol. (S)-malate hydro-lyase (fumarate-forming) (EC 4.2.1.2), encoded by RPB_RS18965 or RPB_RS10205.
- NADP + Isocitrate ⇌ NADPH + H+ + Oxalosuccinate in the cytosol. Isocitrate:NADP+ oxidoreductase (decarboxylating) (EC 1.1.1.42), encoded by RPB_RS18820.
- H+ + Oxalosuccinate → CO2 + 2-Oxoglutarate in the cytosol. oxalosuccinate carboxy-lyase (2-oxoglutarate-forming) (EC 1.1.1.42, 4.1.1.-), encoded by RPB_RS18820.

Genes: RPB_RS18820, RPB_RS01400, RPB_RS01395, RPB_RS01415, RPB_RS01410, RPB_RS01405, RPB_RS18965, RPB_RS10205, RPB_RS01465, RPB_RS14170

Subsystem: Citrate cycle (TCA cycle)